Methane metabolism in bacterium LF-3
Subsystem of 1504823.0 (lanl/friendlyNets), a genome-scale metabolic model of bacterium LF-3. It holds 3 reactions and 2 genes.
The model file names no subsystems; reactions are grouped by the subsystem or pathway that their identifiers have in BiGG, VMH, KEGG or MetaCyc, so a group may be only a fragment of its pathway.

- D-fructose-1,6-bisphosphate + H2O => D-fructose-6-phosphate + Phosphate in the cytosol. D-Fructose-1,6-bisphosphate 1-phosphohydrolase (EC 3.1.3.11), encoded by MDA1354192.1.
- D-fructose-1,6-bisphosphate <=> Glycerone-phosphate + Glyceraldehyde3-phosphate in the cytosol. D-fructose-1,6-bisphosphate D-glyceraldehyde-3-phosphate-lyase (glycerone-phosphate-forming) (EC 4.1.2.13), encoded by MDA1353412.1.
- Formaldehyde + GSH <=> S-(Hydroxymethyl)glutathione in the cytosol. S-(hydroxymethyl)glutathione synthase (EC 4.4.1.22), no gene assigned.